Cardiolipin Biosynthesis CL(11:0/18:0/22:0/a-25:0) (SMP0185170)

Organism: Homo sapiens
Category: Metabolite Pathway / Metabolic

Description:
Cardiolipin (CL) is an important component of the inner mitochondrial membrane where it constitutes about 20% of the total lipid composition. It is essential for the optimal function of numerous enzymes that are involved in mitochondrial energy metabolism (Wikipedia). Cardiolipin biosynthesis occurs mainly in the mitochondria, but there also exists an alternative synthesis route for CDP-diacylglycerol that takes place in the endoplasmic reticulum. This second route may supplement this pathway. All membrane-localized enzymes are coloured dark green in the image. First, dihydroxyacetone phosphate (or glycerone phosphate) from glycolysis is used by the cytosolic enzyme glycerol-3-phosphate dehydrogenase [NAD(+)] to synthesize sn-glycerol 3-phosphate. Second, the mitochondrial outer membrane enzyme glycerol-3-phosphate acyltransferase esterifies an acyl-group to the sn-1 position of sn-glycerol 3-phosphate to form 1-acyl-sn-glycerol 3-phosphate (lysophosphatidic acid or LPA). Third, the enzyme 1-acyl-sn-glycerol-3-phosphate acyltransferase converts LPA into phosphatidic acid (PA or 1,2-diacyl-sn-glycerol 3-phosphate) by esterifying an acyl-group to the sn-2 position of the glycerol backbone. PA is then transferred to the inner mitochondrial membrane to continue cardiolipin synthesis. Fourth, magnesium-dependent phosphatidate cytidylyltransferase catalyzes the conversion of PA into CDP-diacylglycerol. Fifth, CDP-diacylglycerol--glycerol-3-phosphate 3-phosphatidyltransferase synthesizes phosphatidylglycerophosphate (PGP). Sixth, phosphatidylglycerophosphatase and protein-tyrosine phosphatase dephosphorylates PGP to form phosphatidylglycerol (PG). Last, cardiolipin synthase catalyzes the synthesis of cardiolipin by transferring a phosphatidyl group from a second CDP-diacylglycerol to PG. It requires a divalent metal cation cofactor.

References:
PMID 16678169, PMID 21173190, PMID 22409430, PMID 16460752, PMID 24549054, PMID 7772607, PMID 14702039, PMID 17974005